Lysine degradation - Bacillus cereus FT9
KEGG pathway bcef00310
Organism: Bacillus cereus FT9 (Prokaryotes > Bacteria > Bacilli > Bacillus)
Genes are placed on KEGG's reference pathway by orthology. The organism may not use every step.
Class: Metabolism > Amino acid metabolism

Reactions
5-Aminopentanoate <=> 5-Oxopentanoate. 5-Aminopentanoate + 2-Oxoglutarate <=> 5-Oxopentanoate + L-Glutamate (R02274, EC 2.6.1.48). Catalysed by 4-aminobutyrate aminotransferase / (S)-3-amino-2-methylpropionate transaminase / 5-aminovalerate transaminase: BcrFT9_00327.
5-Oxopentanoate <=> Glutarate. 5-Oxopentanoate + NAD+ + H2O <=> Glutarate + NADH + H+ (R02401, EC 1.2.1.20). Catalysed by succinate-semialdehyde dehydrogenase / glutarate-semialdehyde dehydrogenase: BcrFT9_00328.
Acetoacetyl-CoA => Acetyl-CoA. 2 Acetyl-CoA <=> CoA + Acetoacetyl-CoA (R00238, EC 2.3.1.9). Catalysed by acetyl-CoA C-acetyltransferase: BcrFT9_04289, BcrFT9_02769, BcrFT9_03134.
L-Lysine <=> D-Lysine (R00460, EC 5.1.1.10). Catalysed by amino-acid racemase: BcrFT9_01770.
Enzyme N6-(dihydrolipoyl)lysine => Enzyme N6-(lipoyl)lysine. Enzyme N6-(dihydrolipoyl)lysine + NAD+ <=> Enzyme N6-(lipoyl)lysine + NADH + H+ (R07618, EC 1.8.1.4). Catalysed by dihydrolipoyl dehydrogenase: BcrFT9_02182, BcrFT9_03083, BcrFT9_03263.
L-Lysine <=> (3S)-3,6-Diaminohexanoate (R00461, EC 5.4.3.2). Catalysed by lysine 2,3-aminomutase: BcrFT9_01834.
Acetoacetate + Butanoyl-CoA => Acetoacetyl-CoA. Butanoyl-CoA + Acetoacetate <=> Butanoic acid + Acetoacetyl-CoA (R01365, EC 2.8.3.9). Catalysed by acetate CoA/acetoacetate CoA-transferase alpha subunit: BcrFT9_01830; acetate CoA/acetoacetate CoA-transferase beta subunit: BcrFT9_01831.
D-Lysine <=> 6-Amino-2-oxohexanoate. D-Lysine + 2-Oxo acid <=> 6-Amino-2-oxohexanoate + D-Amino acid (R02851, EC 2.6.1.21). Catalysed by D-alanine transaminase: BcrFT9_04187, BcrFT9_01797.
4-Trimethylammoniobutanal => 4-Trimethylammoniobutanoate. 4-Trimethylammoniobutanal + NAD+ + H2O <=> 4-Trimethylammoniobutanoate + NADH + H+ (R03283, EC 1.2.1.3). Catalysed by aldehyde dehydrogenase (NAD+): BcrFT9_02222, BcrFT9_02713.
